De Novo Triacylglycerol Biosynthesis TG(10:0/17:0/i-16:0) (SMP0101351, PW102391)

Organism: Mus musculus
Category: Metabolic

Summary:
A triglyceride (TG, triacylglycerol, TAG, or triacylglyceride) is an ester derived from glycerol and three fatty acids. Triglycerides are the main constituents of body fat in humans and other animals, as well as vegetable fat. They are also present in the blood to enable the bidirectional transference of adipose fat and blood glucose from the liver, and are a major component of human skin oils (Wikipedia). De novo biosynthesis of triglycerides is also known as the phosphatidic acid pathway, and it is mainly associated with the liver and adipose tissue. All membrane-localized enzymes are coloured dark green in the image. First, dihydroxyacetone phosphate (or glycerone phosphate) from glycolysis is used by the cytosolic enzyme glycerol-3-phosphate dehydrogenase [NAD(+)] to synthesize sn-glycerol 3-phosphate. Second, the mitochondrial outer membrane enzyme glycerol-3-phosphate acyltransferase esterifies an acyl-group to the sn-1 position of sn-glycerol 3-phosphate to form 1-acyl-sn-glycerol 3-phosphate (lysophosphatidic acid or LPA). The next three steps are localized to the endoplasmic reticulum membrane. The enzyme 1-acyl-sn-glycerol-3-phosphate acyltransferase converts LPA into phosphatidic acid (1,2-diacyl-sn-glycerol 3-phosphate) by esterifying an acyl-group to the sn-2 position of the glycerol backbone. Next, magnesium-dependent phosphatidate phosphatase catalyzes the conversion of phosphatidic acid into diacylglycerol. Last, the enzyme diacylglycerol O-acyltransferase synthesizes triacylglycerol from diacylglycerol and a fatty acyl-CoA.

Reactions:
1. NADH + Dihydroxyacetone phosphate + Hydrogen Ion => NAD + Glycerol 3-phosphate; enzyme: Glycerol-3-phosphate dehydrogenase [NAD(+)], cytoplasmic (Gpd1)
2. Decanoyl-CoA + Glycerol 3-phosphate => Coenzyme A + LPA(10:0/0:0); enzyme: Glycerol-3-phosphate acyltransferase 1, mitochondrial (Gpam)
3. Transport: LPA(10:0/0:0) [Mitochondrial Outer Membrane] => LPA(10:0/0:0) [Endoplasmic Reticulum Membrane]
4. Heptadecanoyl-CoA + LPA(10:0/0:0) => Coenzyme A + PA(10:0/17:0); enzyme: 1-acyl-sn-glycerol-3-phosphate acyltransferase beta (Agpat2)
5. PA(10:0/17:0) + Water => DG(10:0/17:0/0:0) + Phosphate; enzyme: Phosphatidate phosphatase LPIN1 (Lpin1)
6. DG(10:0/17:0/0:0) + Isohexadecanoyl-CoA => Coenzyme A + TG(10:0/17:0/i-16:0); enzyme: Diacylglycerol O-acyltransferase 1 (Dgat1)

Linked pathways:
Glycolysis via Dihydroxyacetone phosphate

Proteins:
Diacylglycerol O-acyltransferase 1 (Dgat1, Q9Z2A7); Glycerol-3-phosphate acyltransferase 1, mitochondrial (Gpam, Q61586); Phosphatidate phosphatase LPIN1 (Lpin1, Q91ZP3); 1-acyl-sn-glycerol-3-phosphate acyltransferase beta (Agpat2, Q8K3K7); Glycerol-3-phosphate dehydrogenase [NAD(+)], cytoplasmic (Gpd1, P13707)

Metabolites:
Coenzyme A; DG(10:0/17:0/0:0); Decanoyl-CoA; Dihydroxyacetone phosphate; Glycerol 3-phosphate; Heptadecanoyl-CoA; Hydrogen Ion; Isohexadecanoyl-CoA; LPA(10:0/0:0); NAD; NADH; PA(10:0/17:0); Phosphate; TG(10:0/17:0/i-16:0); Water